One subsystem of ecModel (SysBioChalmers/EnzymeConstrained_humanModels), a genome-scale metabolic model of Homo sapiens: 137 reactions and 33 genes.

1. (arm)
   NADP+ + retinol -> pmet_HMR_6632  (endoplasmic reticulum)
   Genes: RDH11 or RDH10 or DHRS3

2. (No1)
   0.15432 prot_Q8TC12 [extracellular] + pmet_HMR_6632 [endoplasmic reticulum] -> H+ [endoplasmic reticulum] + NADPH [endoplasmic reticulum] + retinal [endoplasmic reticulum]
   Genes: RDH11

3. HMR_6650
   retinal -> 9-cis-retinal  (endoplasmic reticulum)
   Genes: RBP1

4. (No1)
   9-cis-retinal [endoplasmic reticulum] + H2O [endoplasmic reticulum] + NAD+ [endoplasmic reticulum] + 8.4175e-05 prot_P00352 [extracellular] -> 9-cis-retinoate [endoplasmic reticulum] + 2 H+ [endoplasmic reticulum] + NADH [endoplasmic reticulum]
   Genes: ALDH1A1

5. (No1)
   9-cis-retinoate [endoplasmic reticulum] + NADPH [endoplasmic reticulum] + O2 [endoplasmic reticulum] + 1.177e-05 prot_Q9NR63 [extracellular] -> 4-oxo-9-cis-retinoate [endoplasmic reticulum] + H+ [endoplasmic reticulum] + H2O [endoplasmic reticulum] + NADP+ [endoplasmic reticulum]
   Genes: CYP26B1

6. (No1)
   4-oxo-9-cis-retinoate [endoplasmic reticulum] + UDP-glucuronate [endoplasmic reticulum] + 1.9399e-07 prot_P22309 [extracellular] -> 4-oxo-9-cis-retinoyl-beta-glucuronide [endoplasmic reticulum] + UDP [endoplasmic reticulum]
   Genes: UGT1A1

7. (reversible) (No1)
   9-cis-retinoate [endoplasmic reticulum] + 2 H+ [endoplasmic reticulum] + NADH [endoplasmic reticulum] + 0.0039683 prot_P00352 [extracellular] -> 9-cis-retinal [endoplasmic reticulum] + H2O [endoplasmic reticulum] + NAD+ [endoplasmic reticulum]
   Genes: ALDH1A1

8. (No1)
   9-cis-retinal [endoplasmic reticulum] + H+ [endoplasmic reticulum] + NADPH [endoplasmic reticulum] + O2 [endoplasmic reticulum] + 2.1786e-05 prot_P05177 [extracellular] -> 4-OH-9-cis-retinal [endoplasmic reticulum] + H2O [endoplasmic reticulum] + NADP+ [endoplasmic reticulum]
   Genes: CYP1A2

9. (No1)
   4-OH-9-cis-retinal [endoplasmic reticulum] + NADPH [endoplasmic reticulum] + O2 [endoplasmic reticulum] + 2.1786e-05 prot_P05177 [extracellular] -> 4-oxo-9-cis-retinal [endoplasmic reticulum] + H+ [endoplasmic reticulum] + H2O [endoplasmic reticulum] + NADP+ [endoplasmic reticulum]
   Genes: CYP1A2

10. (No1)
   H2O [endoplasmic reticulum] + NAD+ [endoplasmic reticulum] + retinal [endoplasmic reticulum] + 1.3959e-06 prot_P00352 [extracellular] -> 2 H+ [endoplasmic reticulum] + NADH [endoplasmic reticulum] + retinoate [endoplasmic reticulum]
   Genes: ALDH1A1

11. (arm)
   H+ + NADPH + O2 + retinoate -> pmet_HMR_6658  (endoplasmic reticulum)
   Genes: CYP1B1 or CYP1A1 or CYP2U1 or CYP2S1

12. (No1)
   2.1786e-05 prot_Q16678 [extracellular] + pmet_HMR_6658 [endoplasmic reticulum] -> 18-hydroxy-all-trans-retinoate [endoplasmic reticulum] + H2O [endoplasmic reticulum] + NADP+ [endoplasmic reticulum]
   Genes: CYP1B1

13. (No2)
   2.1786e-05 prot_P04798 [extracellular] + pmet_HMR_6658 [endoplasmic reticulum] -> 18-hydroxy-all-trans-retinoate [endoplasmic reticulum] + H2O [endoplasmic reticulum] + NADP+ [endoplasmic reticulum]
   Genes: CYP1A1

14. (No3)
   2.1786e-05 prot_Q7Z449 [extracellular] + pmet_HMR_6658 [endoplasmic reticulum] -> 18-hydroxy-all-trans-retinoate [endoplasmic reticulum] + H2O [endoplasmic reticulum] + NADP+ [endoplasmic reticulum]
   Genes: CYP2U1

15. (No4)
   2.1786e-05 prot_Q96SQ9 [extracellular] + pmet_HMR_6658 [endoplasmic reticulum] -> 18-hydroxy-all-trans-retinoate [endoplasmic reticulum] + H2O [endoplasmic reticulum] + NADP+ [endoplasmic reticulum]
   Genes: CYP2S1

16. (No1)
   H+ [endoplasmic reticulum] + NADPH [endoplasmic reticulum] + O2 [endoplasmic reticulum] + retinoate [endoplasmic reticulum] + 1.177e-05 prot_O43174 [extracellular] -> 4-hydroxy-all-trans-retinoate [endoplasmic reticulum] + H2O [endoplasmic reticulum] + NADP+ [endoplasmic reticulum]
   Genes: CYP26A1

17. (No1)
   4-hydroxy-all-trans-retinoate [endoplasmic reticulum] + NADPH [endoplasmic reticulum] + O2 [endoplasmic reticulum] + 1.177e-05 prot_Q9NR63 [extracellular] -> 4-oxo-all-trans-retinoate [endoplasmic reticulum] + H+ [endoplasmic reticulum] + H2O [endoplasmic reticulum] + NADP+ [endoplasmic reticulum]
   Genes: CYP26B1

18. (reversible) (No1)
   2 H+ [endoplasmic reticulum] + NADH [endoplasmic reticulum] + retinoate [endoplasmic reticulum] + 0.0039683 prot_P00352 [extracellular] -> 13-cis-retinal [endoplasmic reticulum] + H2O [endoplasmic reticulum] + NAD+ [endoplasmic reticulum]
   Genes: ALDH1A1

19. (No1)
   13-cis-retinal [endoplasmic reticulum] + H2O [endoplasmic reticulum] + NAD+ [endoplasmic reticulum] + 8.4175e-05 prot_P00352 [extracellular] -> 2 H+ [endoplasmic reticulum] + NADH [endoplasmic reticulum] + retinoate [endoplasmic reticulum]
   Genes: ALDH1A1

20. (No1)
   13-cis-retinal [endoplasmic reticulum] + H2O [endoplasmic reticulum] + NAD+ [endoplasmic reticulum] + 8.4175e-05 prot_P00352 [extracellular] -> 13-cis-retinoate [endoplasmic reticulum] + 2 H+ [endoplasmic reticulum] + NADH [endoplasmic reticulum]
   Genes: ALDH1A1

21. (No1)
   13-cis-retinoate [endoplasmic reticulum] + H+ [endoplasmic reticulum] + NADPH [endoplasmic reticulum] + O2 [endoplasmic reticulum] + 1.177e-05 prot_Q9NR63 [extracellular] -> 4-oxo-13-cis-retinoate [endoplasmic reticulum] + H2O [endoplasmic reticulum] + NADP+ [endoplasmic reticulum]
   Genes: CYP26B1

22. (reversible) (No1)
   13-cis-retinoate [endoplasmic reticulum] + 2 H+ [endoplasmic reticulum] + NADH [endoplasmic reticulum] + 0.0039683 prot_P00352 [extracellular] -> 13-cis-retinal [endoplasmic reticulum] + H2O [endoplasmic reticulum] + NAD+ [endoplasmic reticulum]
   Genes: ALDH1A1

23. (No1)
   13-cis-retinal [endoplasmic reticulum] + H+ [endoplasmic reticulum] + NADPH [endoplasmic reticulum] + O2 [endoplasmic reticulum] + 1.177e-05 prot_O43174 [extracellular] -> 4-OH-13-cis-retinal [endoplasmic reticulum] + H2O [endoplasmic reticulum] + NADP+ [endoplasmic reticulum]
   Genes: CYP26A1

24. (No1)
   H+ [endoplasmic reticulum] + NADPH [endoplasmic reticulum] + O2 [endoplasmic reticulum] + retinal [endoplasmic reticulum] + 2.1786e-05 prot_P05177 [extracellular] -> 4-OH-retinal [endoplasmic reticulum] + H2O [endoplasmic reticulum] + NADP+ [endoplasmic reticulum]
   Genes: CYP1A2

25. (No2)
   0.15432 prot_Q8IZV5 [extracellular] + pmet_HMR_6632 [endoplasmic reticulum] -> H+ [endoplasmic reticulum] + NADPH [endoplasmic reticulum] + retinal [endoplasmic reticulum]
   Genes: RDH10

26. (No3)
   0.15432 prot_O75911 [extracellular] + pmet_HMR_6632 [endoplasmic reticulum] -> H+ [endoplasmic reticulum] + NADPH [endoplasmic reticulum] + retinal [endoplasmic reticulum]
   Genes: DHRS3

27. (arm)
   NAD+ + retinol -> pmet_HMR_6633  (endoplasmic reticulum)
   Genes: HSD17B6 or RDH5 or ADH5

28. (No1)
   0.00098155 prot_O14756 [extracellular] + pmet_HMR_6633 [endoplasmic reticulum] -> H+ [endoplasmic reticulum] + NADH [endoplasmic reticulum] + retinal [endoplasmic reticulum]
   Genes: HSD17B6

29. (No2)
   2.2401e-09 prot_Q92781 [extracellular] + pmet_HMR_6633 [endoplasmic reticulum] -> H+ [endoplasmic reticulum] + NADH [endoplasmic reticulum] + retinal [endoplasmic reticulum]
   Genes: RDH5

30. (No3)
   1.5288e-07 prot_P11766 [extracellular] + pmet_HMR_6633 [endoplasmic reticulum] -> H+ [endoplasmic reticulum] + NADH [endoplasmic reticulum] + retinal [endoplasmic reticulum]
   Genes: ADH5

31. (No1)
   H+ [endoplasmic reticulum] + NADPH [endoplasmic reticulum] + O2 [endoplasmic reticulum] + retinol [endoplasmic reticulum] + 1.177e-05 prot_Q9NR63 [extracellular] -> 4-hydroxyvitamin A1 [endoplasmic reticulum] + H2O [endoplasmic reticulum] + NADP+ [endoplasmic reticulum]
   Genes: CYP26B1

32. (No1)
   4-OH-9-cis-retinal [cytosol] + NADPH [cytosol] + O2 [cytosol] + 2.1786e-05 prot_P05177 [extracellular] -> 4-oxo-9-cis-retinal [cytosol] + H+ [cytosol] + H2O [cytosol] + NADP+ [cytosol]
   Genes: CYP1A2

33. HMR_6643
   retinol -> 9-cis-retinol  (cytosol)
   Genes: RBP1

34. (reversible) (arm)
   9-cis-retinol + NAD+ -> pmet_HMR_6644_REV  (cytosol)
   Genes: HSD17B6 or RDH5 or DHRS4 or DHRS4L2 or RBP3

35. (reversible) (No1)
   0.00098155 prot_O14756 [extracellular] + pmet_HMR_6644_REV [cytosol] -> 9-cis-retinal [cytosol] + H+ [cytosol] + NADH [cytosol]
   Genes: HSD17B6

36. (arm)
   9-cis-retinal + H+ + NADH -> pmet_HMR_6644  (cytosol)
   Genes: HSD17B6 or RDH5 or DHRS4 or DHRS4L2 or RBP3

37. (No1)
   0.0004067 prot_O14756 [extracellular] + pmet_HMR_6644 [cytosol] -> 9-cis-retinol [cytosol] + NAD+ [cytosol]
   Genes: HSD17B6

38. (No2)
   2.2401e-09 prot_Q92781 [extracellular] + pmet_HMR_6644 [cytosol] -> 9-cis-retinol [cytosol] + NAD+ [cytosol]
   Genes: RDH5

39. (No3)
   0.0039683 prot_Q9BTZ2 [extracellular] + pmet_HMR_6644 [cytosol] -> 9-cis-retinol [cytosol] + NAD+ [cytosol]
   Genes: DHRS4

40. (No4)
   5.4466e-07 prot_Q6PKH6 [extracellular] + pmet_HMR_6644 [cytosol] -> 9-cis-retinol [cytosol] + NAD+ [cytosol]
   Genes: DHRS4L2

41. (No5)
   0.0004067 prot_P10745 [extracellular] + pmet_HMR_6644 [cytosol] -> 9-cis-retinol [cytosol] + NAD+ [cytosol]
   Genes: RBP3

42. (reversible) (No2)
   2.2401e-09 prot_Q92781 [extracellular] + pmet_HMR_6644_REV [cytosol] -> 9-cis-retinal [cytosol] + H+ [cytosol] + NADH [cytosol]
   Genes: RDH5

43. (reversible) (No3)
   1.1292e-06 prot_Q9BTZ2 [extracellular] + pmet_HMR_6644_REV [cytosol] -> 9-cis-retinal [cytosol] + H+ [cytosol] + NADH [cytosol]
   Genes: DHRS4

44. (reversible) (No4)
   1.5288e-07 prot_Q6PKH6 [extracellular] + pmet_HMR_6644_REV [cytosol] -> 9-cis-retinal [cytosol] + H+ [cytosol] + NADH [cytosol]
   Genes: DHRS4L2

45. (reversible) (No5)
   0.00098155 prot_P10745 [extracellular] + pmet_HMR_6644_REV [cytosol] -> 9-cis-retinal [cytosol] + H+ [cytosol] + NADH [cytosol]
   Genes: RBP3

46. HMR_6645
   retinol -> 13-cis-retinol  (cytosol)
   Genes: RBP1

47. (reversible) (No1)
   13-cis-retinol [cytosol] + NAD+ [cytosol] + 2.2401e-09 prot_Q92781 [extracellular] -> 13-cis-retinal [cytosol] + H+ [cytosol] + NADH [cytosol]
   Genes: RDH5

48. (No1)
   13-cis-retinal [cytosol] + H+ [cytosol] + NADPH [cytosol] + O2 [cytosol] + 1.177e-05 prot_O43174 [extracellular] -> 4-OH-13-cis-retinal [cytosol] + H2O [cytosol] + NADP+ [cytosol]
   Genes: CYP26A1

49. (No1)
   13-cis-retinal [cytosol] + H+ [cytosol] + NADH [cytosol] + 2.2401e-09 prot_Q92781 [extracellular] -> 13-cis-retinol [cytosol] + NAD+ [cytosol]
   Genes: RDH5

50. HMR_6651
   retinal -> 11-cis-retinal  (cytosol)
   Genes: RBP1

51. (arm)
   11-cis-retinal + H+ + NADH -> pmet_HMR_6638  (cytosol)
   Genes: HSD17B6 or RDH5 or DHRS4 or DHRS4L2 or RBP3

52. (No1)
   0.0004067 prot_O14756 [extracellular] + pmet_HMR_6638 [cytosol] -> 11-cis-retinol [cytosol] + NAD+ [cytosol]
   Genes: HSD17B6

53. HMR_8711
   11-cis-retinol -> retinol  (cytosol)

54. (reversible)
   retinol -> 11-cis-retinol  (cytosol)

55. (arm)
   11-cis-retinol + PC-LD pool -> pmet_HMR_6639  (cytosol)
   Genes: DGAT2 or RBP1 or DGAT1

56. (No1)
   0.031746 prot_Q96PD7 [extracellular] + pmet_HMR_6639 [cytosol] -> 11-cis-retinyl-palmitate [cytosol] + 1-lysolecithin pool [cytosol]
   Genes: DGAT2

57. (reversible) (arm)
   11-cis-retinyl-palmitate + CoA -> pmet_HMR_6671_REV  (cytosol)
   Genes: DGAT2 or DGAT1

58. (reversible) (No1)
   0.031746 prot_Q96PD7 [extracellular] + pmet_HMR_6671_REV [cytosol] -> 11-cis-retinol [cytosol] + palmitoyl-CoA [cytosol]
   Genes: DGAT2

59. (arm)
   11-cis-retinol + palmitoyl-CoA -> pmet_HMR_6671  (cytosol)
   Genes: DGAT2 or DGAT1

60. (No1)
   0.00030193 prot_Q96PD7 [extracellular] + pmet_HMR_6671 [cytosol] -> 11-cis-retinyl-palmitate [cytosol] + CoA [cytosol]
   Genes: DGAT2

61. (No2)
   0.00030193 prot_O75907 [extracellular] + pmet_HMR_6671 [cytosol] -> 11-cis-retinyl-palmitate [cytosol] + CoA [cytosol]
   Genes: DGAT1

62. (reversible) (arm)
   11-cis-retinol + NAD+ -> pmet_HMR_6638_REV  (cytosol)
   Genes: HSD17B6 or RDH5 or DHRS4 or DHRS4L2 or RBP3

63. (reversible) (No1)
   0.00098155 prot_O14756 [extracellular] + pmet_HMR_6638_REV [cytosol] -> 11-cis-retinal [cytosol] + H+ [cytosol] + NADH [cytosol]
   Genes: HSD17B6

64. (arm)
   11-cis-retinal + H+ + NADPH -> pmet_HMR_8709  (cytosol)
   Genes: HSD17B6 or RDH5 or DHRS4 or DHRS4L2 or RBP3

65. (No1)
   4.7893e-05 prot_O14756 [extracellular] + pmet_HMR_8709 [cytosol] -> 11-cis-retinol [cytosol] + NADP+ [cytosol]
   Genes: HSD17B6

66. (reversible) (arm)
   11-cis-retinol + NADP+ -> pmet_HMR_8709_REV  (cytosol)
   Genes: HSD17B6 or RDH5 or DHRS4 or DHRS4L2 or RBP3

67. (reversible) (No1)
   4.7893e-05 prot_O14756 [extracellular] + pmet_HMR_8709_REV [cytosol] -> 11-cis-retinal [cytosol] + H+ [cytosol] + NADPH [cytosol]
   Genes: HSD17B6

68. (reversible) (No2)
   2.2401e-09 prot_Q92781 [extracellular] + pmet_HMR_8709_REV [cytosol] -> 11-cis-retinal [cytosol] + H+ [cytosol] + NADPH [cytosol]
   Genes: RDH5

69. (reversible) (No3)
   1.1431e-06 prot_Q9BTZ2 [extracellular] + pmet_HMR_8709_REV [cytosol] -> 11-cis-retinal [cytosol] + H+ [cytosol] + NADPH [cytosol]
   Genes: DHRS4

70. (reversible) (No4)
   1.1067e-06 prot_Q6PKH6 [extracellular] + pmet_HMR_8709_REV [cytosol] -> 11-cis-retinal [cytosol] + H+ [cytosol] + NADPH [cytosol]
   Genes: DHRS4L2

71. (reversible) (No5)
   1.1431e-06 prot_P10745 [extracellular] + pmet_HMR_8709_REV [cytosol] -> 11-cis-retinal [cytosol] + H+ [cytosol] + NADPH [cytosol]
   Genes: RBP3

72. (No2)
   2.2401e-09 prot_Q92781 [extracellular] + pmet_HMR_8709 [cytosol] -> 11-cis-retinol [cytosol] + NADP+ [cytosol]
   Genes: RDH5

73. (No3)
   1.5518e-06 prot_Q9BTZ2 [extracellular] + pmet_HMR_8709 [cytosol] -> 11-cis-retinol [cytosol] + NADP+ [cytosol]
   Genes: DHRS4

74. (No4)
   1.5518e-06 prot_Q6PKH6 [extracellular] + pmet_HMR_8709 [cytosol] -> 11-cis-retinol [cytosol] + NADP+ [cytosol]
   Genes: DHRS4L2

75. (No5)
   1.5518e-06 prot_P10745 [extracellular] + pmet_HMR_8709 [cytosol] -> 11-cis-retinol [cytosol] + NADP+ [cytosol]
   Genes: RBP3

76. (reversible) (No2)
   2.2401e-09 prot_Q92781 [extracellular] + pmet_HMR_6638_REV [cytosol] -> 11-cis-retinal [cytosol] + H+ [cytosol] + NADH [cytosol]
   Genes: RDH5

77. (reversible) (No3)
   1.1292e-06 prot_Q9BTZ2 [extracellular] + pmet_HMR_6638_REV [cytosol] -> 11-cis-retinal [cytosol] + H+ [cytosol] + NADH [cytosol]
   Genes: DHRS4

78. (reversible) (No4)
   1.5288e-07 prot_Q6PKH6 [extracellular] + pmet_HMR_6638_REV [cytosol] -> 11-cis-retinal [cytosol] + H+ [cytosol] + NADH [cytosol]
   Genes: DHRS4L2

79. (reversible) (No5)
   0.00098155 prot_P10745 [extracellular] + pmet_HMR_6638_REV [cytosol] -> 11-cis-retinal [cytosol] + H+ [cytosol] + NADH [cytosol]
   Genes: RBP3

80. (reversible) (No2)
   0.031746 prot_O75907 [extracellular] + pmet_HMR_6671_REV [cytosol] -> 11-cis-retinol [cytosol] + palmitoyl-CoA [cytosol]
   Genes: DGAT1

81. (No2)
   0.031746 prot_P09455 [extracellular] + pmet_HMR_6639 [cytosol] -> 11-cis-retinyl-palmitate [cytosol] + 1-lysolecithin pool [cytosol]
   Genes: RBP1

82. (No3)
   0.031746 prot_O75907 [extracellular] + pmet_HMR_6639 [cytosol] -> 11-cis-retinyl-palmitate [cytosol] + 1-lysolecithin pool [cytosol]
   Genes: DGAT1

83. (arm)
   NADP+ + retinol -> pmet_HMR_6630  (cytosol)
   Genes: RDH11 or RDH10 or DHRS3

84. (No1)
   pmet_HMR_6630 [cytosol] + 0.15432 prot_Q8TC12 [extracellular] -> H+ [cytosol] + NADPH [cytosol] + retinal [cytosol]
   Genes: RDH11

85. (reversible)
   PE-LD pool + retinal -> APE + H+ + H2O  (cytosol)

86. HMR_6690
   APE + H+ + H2O -> PE-LD pool + retinal  (cytosol)

87. (reversible)
   APE + H+ + retinal -> A2PE-H2 + H2O  (cytosol)

88. HMR_6691
   A2PE-H2 + H2O -> APE + H+ + retinal  (cytosol)

89. (reversible)
   H2O + NADP+ + retinal -> 2 H+ + NADPH + retinoate  (cytosol)

90. HMR_8698
   2 H+ + NADPH + retinoate -> H2O + NADP+ + retinal  (cytosol)

91. (reversible)
   retinoate -> 9-cis-retinoate  (cytosol)

92. HMR_6659
   9-cis-retinoate -> retinoate  (cytosol)

93. (arm)
   H+ + NADPH + O2 + retinoate -> pmet_HMR_6657  (cytosol)
   Genes: CYP1B1 or CYP1A1 or CYP2U1 or CYP2S1

94. (No1)
   2.1786e-05 prot_Q16678 [extracellular] + pmet_HMR_6657 [cytosol] -> 18-hydroxy-all-trans-retinoate [cytosol] + H2O [cytosol] + NADP+ [cytosol]
   Genes: CYP1B1

95. (No2)
   2.1786e-05 prot_P04798 [extracellular] + pmet_HMR_6657 [cytosol] -> 18-hydroxy-all-trans-retinoate [cytosol] + H2O [cytosol] + NADP+ [cytosol]
   Genes: CYP1A1

96. (No3)
   2.1786e-05 prot_Q7Z449 [extracellular] + pmet_HMR_6657 [cytosol] -> 18-hydroxy-all-trans-retinoate [cytosol] + H2O [cytosol] + NADP+ [cytosol]
   Genes: CYP2U1

97. (No4)
   2.1786e-05 prot_Q96SQ9 [extracellular] + pmet_HMR_6657 [cytosol] -> 18-hydroxy-all-trans-retinoate [cytosol] + H2O [cytosol] + NADP+ [cytosol]
   Genes: CYP2S1

98. (No1)
   H+ [cytosol] + NADPH [cytosol] + O2 [cytosol] + retinoate [cytosol] + 1.177e-05 prot_O43174 [extracellular] -> 4-hydroxy-all-trans-retinoate [cytosol] + H2O [cytosol] + NADP+ [cytosol]
   Genes: CYP26A1

99. (No1)
   4-hydroxy-all-trans-retinoate [cytosol] + NADPH [cytosol] + O2 [cytosol] + 1.177e-05 prot_Q9NR63 [extracellular] -> 4-oxo-all-trans-retinoate [cytosol] + H+ [cytosol] + H2O [cytosol] + NADP+ [cytosol]
   Genes: CYP26B1

100. (reversible) (No1)
   retinoate [cytosol] + 2.8935e-08 prot_P09488 [extracellular] -> 13-cis-retinoate [cytosol]
   Genes: GSTM1

101. (No1)
   13-cis-retinoate [cytosol] + 2.8935e-08 prot_P09488 [extracellular] -> retinoate [cytosol]
   Genes: GSTM1

102. (No1)
   13-cis-retinoate [cytosol] + H+ [cytosol] + NADPH [cytosol] + O2 [cytosol] + 1.177e-05 prot_Q9NR63 [extracellular] -> 5,8-epoxy-13-cis-retinoate [cytosol] + H2O [cytosol] + NADP+ [cytosol]
   Genes: CYP26B1

103. (No1)
   9-cis-retinoate [cytosol] + NADPH [cytosol] + O2 [cytosol] + 1.177e-05 prot_Q9NR63 [extracellular] -> 4-oxo-9-cis-retinoate [cytosol] + H+ [cytosol] + H2O [cytosol] + NADP+ [cytosol]
   Genes: CYP26B1

104. (No1)
   4-oxo-9-cis-retinoate [cytosol] + UDP-glucuronate [cytosol] + 1.9399e-07 prot_P22309 [extracellular] -> 4-oxo-9-cis-retinoyl-beta-glucuronide [cytosol] + UDP [cytosol]
   Genes: UGT1A1

105. (reversible) (No1)
   4-oxo-9-cis-retinoyl-beta-glucuronide [cytosol] + UDP [cytosol] + 1.9399e-07 prot_P22309 [extracellular] -> 4-oxo-9-cis-retinoate [cytosol] + UDP-glucuronate [cytosol]
   Genes: UGT1A1

106. HMR_6692
   A2PE-H2 + FAD -> A2PE + FADH2  (cytosol)

107. HMR_6693
   A2PE + H2O -> N-retinylidene-N-retinylethanolamine + phosphatidate-LD-PE pool  (cytosol)

108. (reversible)
   N-retinylidene-N-retinylethanolamine + phosphatidate-LD-PE pool -> A2PE + H2O  (cytosol)

109. (reversible)
   A2PE + FADH2 -> A2PE-H2 + FAD  (cytosol)

110. (No2)
   0.15432 prot_Q8IZV5 [extracellular] + pmet_HMR_6630 [cytosol] -> H+ [cytosol] + NADPH [cytosol] + retinal [cytosol]
   Genes: RDH10

111. (No3)
   pmet_HMR_6630 [cytosol] + 0.15432 prot_O75911 [extracellular] -> H+ [cytosol] + NADPH [cytosol] + retinal [cytosol]
   Genes: DHRS3

112. (arm)
   NAD+ + retinol -> pmet_HMR_6631  (cytosol)
   Genes: HSD17B6 or RDH5 or ADH5

113. (No1)
   0.00098155 prot_O14756 [extracellular] + pmet_HMR_6631 [cytosol] -> H+ [cytosol] + NADH [cytosol] + retinal [cytosol]
   Genes: HSD17B6

114. (No2)
   pmet_HMR_6631 [cytosol] + 2.2401e-09 prot_Q92781 [extracellular] -> H+ [cytosol] + NADH [cytosol] + retinal [cytosol]
   Genes: RDH5

115. (No3)
   1.5288e-07 prot_P11766 [extracellular] + pmet_HMR_6631 [cytosol] -> H+ [cytosol] + NADH [cytosol] + retinal [cytosol]
   Genes: ADH5

116. (No1)
   NADPH [cytosol] + O2 [cytosol] + retinol [cytosol] + 1.177e-05 prot_O43174 [extracellular] -> 4-oxoretinol [cytosol] + H+ [cytosol] + H2O [cytosol] + NADP+ [cytosol]
   Genes: CYP26A1

117. (arm)
   PC-LD pool + retinol -> pmet_HMR_6635  (cytosol)
   Genes: DGAT2 or RBP1 or DGAT1

118. (No1)
   0.031746 prot_Q96PD7 [extracellular] + pmet_HMR_6635 [cytosol] -> 1-lysolecithin pool [cytosol] + retinyl-ester [cytosol]
   Genes: DGAT2

119. (arm)
   H2O + retinyl-ester -> pmet_HMR_6636  (cytosol)
   Genes: PNPLA4 or LIPE or PNPLA3 or LIPG or DAGLA or RBP4 or DAGLB or CES2 or PNPLA2 or CES1 or PNLIPRP2

120. (No1)
   3.1095e-08 prot_P41247 [extracellular] + pmet_HMR_6636 [cytosol] -> fatty acid-retinol pool [cytosol] + retinol [cytosol]
   Genes: PNPLA4

121. (No1)
   H+ [cytosol] + NADPH [cytosol] + O2 [cytosol] + retinol [cytosol] + 1.177e-05 prot_Q9NR63 [extracellular] -> 4-hydroxyvitamin A1 [cytosol] + H2O [cytosol] + NADP+ [cytosol]
   Genes: CYP26B1

122. (No2)
   3.4722e-07 prot_Q05469 [extracellular] + pmet_HMR_6636 [cytosol] -> fatty acid-retinol pool [cytosol] + retinol [cytosol]
   Genes: LIPE

123. (No3)
   3.1095e-08 prot_Q9NST1 [extracellular] + pmet_HMR_6636 [cytosol] -> fatty acid-retinol pool [cytosol] + retinol [cytosol]
   Genes: PNPLA3

124. (No4)
   3.1095e-08 prot_Q9Y5X9 [extracellular] + pmet_HMR_6636 [cytosol] -> fatty acid-retinol pool [cytosol] + retinol [cytosol]
   Genes: LIPG

125. (No5)
   4.2735e-08 prot_Q9Y4D2 [extracellular] + pmet_HMR_6636 [cytosol] -> fatty acid-retinol pool [cytosol] + retinol [cytosol]
   Genes: DAGLA

126. (No6)
   pmet_HMR_6636 [cytosol] + 4.2735e-08 prot_P02753 [extracellular] -> fatty acid-retinol pool [cytosol] + retinol [cytosol]
   Genes: RBP4

127. (No7)
   4.2735e-08 prot_Q8NCG7 [extracellular] + pmet_HMR_6636 [cytosol] -> fatty acid-retinol pool [cytosol] + retinol [cytosol]
   Genes: DAGLB

128. (No8)
   4.2669e-07 prot_O00748 [extracellular] + pmet_HMR_6636 [cytosol] -> fatty acid-retinol pool [cytosol] + retinol [cytosol]
   Genes: CES2

129. (No9)
   3.1095e-08 prot_Q96AD5 [extracellular] + pmet_HMR_6636 [cytosol] -> fatty acid-retinol pool [cytosol] + retinol [cytosol]
   Genes: PNPLA2

130. (No10)
   4.2669e-07 prot_P23141 [extracellular] + pmet_HMR_6636 [cytosol] -> fatty acid-retinol pool [cytosol] + retinol [cytosol]
   Genes: CES1

131. (No11)
   3.1095e-08 prot_P54317 [extracellular] + pmet_HMR_6636 [cytosol] -> fatty acid-retinol pool [cytosol] + retinol [cytosol]
   Genes: PNLIPRP2

132. (No2)
   pmet_HMR_6635 [cytosol] + 0.031746 prot_P09455 [extracellular] -> 1-lysolecithin pool [cytosol] + retinyl-ester [cytosol]
   Genes: RBP1

133. (No3)
   0.031746 prot_O75907 [extracellular] + pmet_HMR_6635 [cytosol] -> 1-lysolecithin pool [cytosol] + retinyl-ester [cytosol]
   Genes: DGAT1

134. (No2)
   2.2401e-09 prot_Q92781 [extracellular] + pmet_HMR_6638 [cytosol] -> 11-cis-retinol [cytosol] + NAD+ [cytosol]
   Genes: RDH5

135. (No3)
   0.00021044 prot_Q9BTZ2 [extracellular] + pmet_HMR_6638 [cytosol] -> 11-cis-retinol [cytosol] + NAD+ [cytosol]
   Genes: DHRS4

136. (No4)
   pmet_HMR_6638 [cytosol] + 5.4466e-07 prot_Q6PKH6 [extracellular] -> 11-cis-retinol [cytosol] + NAD+ [cytosol]
   Genes: DHRS4L2

137. (No5)
   pmet_HMR_6638 [cytosol] + 0.00021044 prot_P10745 [extracellular] -> 11-cis-retinol [cytosol] + NAD+ [cytosol]
   Genes: RBP3

Subsystem: Retinol metabolism